One subsystem of Path2Models BMID000000140349, a genome-scale metabolic model of Neisseria meningitidis (strain alpha14): 12 reactions and 17 genes.
The model assigns no subsystems; reactions are grouped by the KEGG pathway of their KEGG reaction, so a group may be only a fragment of its pathway. Arrows are two-way because the pipeline did not curate directions.

- acetate + L-cysteine zwitterion <=> O-acetyl-L-serine zwitterion + hydrogen sulfide in the intracellular. O3-acetyl-L-serine:hydrogen-sulfide 2-amino-2-carboxyethyltransferase (EC 2.5.1.47, 2.5.1.49, 2.5.1.65, 4.2.99.8), encoded by NMO_0652 or MetaCyc_GJMX_652_MONOMER. KEGG R00897.
- CoA + O-acetyl-L-serine zwitterion <=> acetyl-CoA(4-) + L-serine in the intracellular. acetyl-CoA:L-serine O-acetyltransferase (EC 2.3.1.30), encoded by NMO_0443 or MetaCyc_GJMX_444_MONOMER. KEGG R00586.
- O-succinyl-L-homoserinate(1-) + hydrogen sulfide <=> homocysteine zwitterion + succinate(2-) in the intracellular. O4-succinyl-L-homoserine:hydrogen sulfide S-(3-amino-3-carboxypropyl)transferase (EC 2.5.1.-, 2.5.1.48, 4.2.99.9), encoded by NMO_1436 or MetaCyc_GJMX_1426_MONOMER. KEGG R01288.
- 3 H2O + 3 NADP(+) + hydrogen sulfide <=> 3 H(+) + 3 NADPH + HSO(3)(-) in the intracellular. hydrogen-sulfide:NADP+ oxidoreductase (EC 1.8.1.2, 1.8.2.2), encoded by NMO_1007 or NMO_1008 or MetaCyc_GJMX_1003_MONOMER or MetaCyc_GJMX_1004_MONOMER. KEGG R00858.
- H(+) + thioredoxin disulfide + adenosine 3',5'-bisphosphate + HSO(3)(-) <=> thioredoxin + 3'-phosphoadenosine-5'-phosphosulfate in the intracellular. adenosine 3',5'-bisphosphate,sulfite:oxidized-thioredoxin oxidoreductase (3'-phosphoadenosine-5'-phosphosulfate -forming) (EC 1.8.4.8), encoded by NMO_1011 or MetaCyc_GJMX_1007_MONOMER. KEGG R02021.
- H2O + 3'-phosphoadenosine-5'-phosphosulfate <=> adenosine 5'-phosphosulfate + phosphate in the intracellular. 3'-Phospho-5'-adenylyl sulfate 3'-phosphohydrolase (EC 3.1.3.7), encoded by NMO_0245. KEGG R00508.
- H(+) + ATP + sulfate <=> diphosphate(3-) + adenosine 5'-phosphosulfate in the intracellular. ATP:sulfate adenylyltransferase (EC 2.7.7.4), encoded by NMO_1009 or NMO_1010 or MetaCyc_GJMX_1005_MONOMER or MetaCyc_GJMX_1006_MONOMER. KEGG R00529.
- H(+) + 3'-phosphoadenosine-5'-phosphosulfate + ADP <=> adenosine 5'-phosphosulfate + ATP in the intracellular. ATP:adenylylsulfate 3'-phosphotransferase (EC 2.7.1.25), encoded by NMO_0245 or MetaCyc_GJMX_1005_MONOMER. KEGG R00509.
- H(+) + sulfate + ADP <=> adenosine 5'-phosphosulfate + phosphate in the intracellular. ADP:sulfate adenylyltransferase (EC 2.7.7.5), encoded by NMO_1009 or NMO_1010. KEGG R00530.
- H2O + adenosine 5'-phosphosulfate <=> 2 H(+) + AMP + sulfate in the intracellular. Adenylylsulfate sulfohydrolase (EC 3.6.2.1), encoded by NMO_1009 or NMO_1010. KEGG R00531.
- 8 H(+) + 3 reduced ferredoxin + HSO(3)(-) <=> 3 oxidized ferredoxin + 3 H2O + hydrogen sulfide in the intracellular. Hydrogen-sulfide:ferredoxin oxidoreductase (EC 1.8.7.1), encoded by NMO_1007 or NMO_1008. KEGG R00859.
- 3 H2O + hydrogen sulfide + an oxidized electron acceptor <=> 6 H(+) + AH2 + HSO(3)(-) in the intracellular. hydrogen-sulfide:acceptor oxidoreductase (EC 1.8.99.1), encoded by NMO_1007 or NMO_1008. KEGG R00861.

Genes: NMO_1009, NMO_1010, MetaCyc_GJMX_1005_MONOMER, MetaCyc_GJMX_1006_MONOMER, NMO_1436, MetaCyc_GJMX_1426_MONOMER, NMO_0652, MetaCyc_GJMX_652_MONOMER, NMO_0443, MetaCyc_GJMX_444_MONOMER, NMO_0245, NMO_1011, MetaCyc_GJMX_1007_MONOMER, NMO_1007, NMO_1008, MetaCyc_GJMX_1003_MONOMER, MetaCyc_GJMX_1004_MONOMER

Subsystem: Sulfur metabolism